One subsystem of KBase model GCF_001483385.1, a genome-scale metabolic model of Tenacibaculum dicentrarchi: 50 reactions and 20 genes.
The model file names no subsystems; reactions are grouped by the subsystem or pathway that their identifiers have in BiGG, VMH, KEGG or MetaCyc, so a group may be only a fragment of its pathway.

reaction | equation | compartment | EC | gene rule | PMID
ADNt2r | H+ [extracellular space] + Adenosine [extracellular space] <-> H+ [cytosol] + Adenosine [cytosol] | several | - | AUW17_RS11435 | -
oligopeptide-transporting ATPase | H2O [cytosol] + ATP [cytosol] + L-alanylglycine [extracellular space] -> ADP [cytosol] + Phosphate [cytosol] + H+ [cytosol] + L-alanylglycine [cytosol] | several | 3.6.3.23, 3.A.1.5.- | AUW17_RS03600 | -
deoxyuridine transport in via proton symport | H+ [extracellular space] + Deoxyuridine [extracellular space] <-> H+ [cytosol] + Deoxyuridine [cytosol] | several | - | AUW17_RS11435 | -
Dipeptide transport via ABC system (ala-thr) | H2O [cytosol] + ATP [cytosol] + ala-L-Thr-L [extracellular space] -> ADP [cytosol] + Phosphate [cytosol] + H+ [cytosol] + ala-L-Thr-L [cytosol] | several | 3.A.1.5.- | AUW17_RS03600 | -
phosphate ABC transporter permease protein | PPi [cytosol] + H+ [cytosol] -> PPi [extracellular space] + H+ [extracellular space] | several | - | AUW17_RS01015 | -
Dipeptide transport via ABC system (ala-glu) | H2O [cytosol] + ATP [cytosol] + ala-L-glu-L [extracellular space] -> ADP [cytosol] + Phosphate [cytosol] + H+ [cytosol] + ala-L-glu-L [cytosol] | several | 3.A.1.5.- | AUW17_RS03600 | -
INSt2r | H+ [extracellular space] + Inosine [extracellular space] <-> H+ [cytosol] + Inosine [cytosol] | several | - | AUW17_RS11435 | -
Transport of cytidine, extracellular | H+ [extracellular space] + Cytidine [extracellular space] <-> H+ [cytosol] + Cytidine [cytosol] | several | - | AUW17_RS11435 | -
Transport of thymidine, extracellular | H+ [extracellular space] + Thymidine [extracellular space] <-> H+ [cytosol] + Thymidine [cytosol] | several | - | AUW17_RS11435 | -
Branched chain amino acid:H+ symporter (Leucine) | H+ [extracellular space] + L-Leucine [extracellular space] <-> H+ [cytosol] + L-Leucine [cytosol] | several | - | AUW17_RS00345 | -
oligopeptide-transporting ATPase | H2O [cytosol] + ATP [cytosol] + Cys-Gly [extracellular space] -> ADP [cytosol] + Phosphate [cytosol] + H+ [cytosol] + Cys-Gly [cytosol] | several | 3.6.3.23, 3.A.1.5.- | AUW17_RS03600 | -
oligopeptide-transporting ATPase | H2O [cytosol] + ATP [cytosol] + Gly-Met [extracellular space] -> ADP [cytosol] + Phosphate [cytosol] + H+ [cytosol] + Gly-Met [cytosol] | several | 3.6.3.23, 3.A.1.5.- | AUW17_RS03600 | -
cytochrome oxidase bo3 (ubiquinol-8: 2.5 protons) | 0.5 O2 [cytosol] + 2.5 H+ [cytosol] + Ubiquinol-8 [cytosol] -> H2O [cytosol] + 2.5 H+ [extracellular space] + Ubiquinone-8 [cytosol] | several | - | (AUW17_RS10470 and AUW17_RS10465) or AUW17_RS12565 | -
Transport of deoxyadenosine, extracellular | H+ [extracellular space] + Deoxyadenosine [extracellular space] <-> H+ [cytosol] + Deoxyadenosine [cytosol] | several | - | AUW17_RS11435 | -
oligopeptide-transporting ATPase | H2O [cytosol] + ATP [cytosol] + ala-L-asp-L [extracellular space] -> ADP [cytosol] + Phosphate [cytosol] + H+ [cytosol] + ala-L-asp-L [cytosol] | several | 3.6.3.23, 3.A.1.5.- | AUW17_RS03600 | -
Transport of deoxycytidine, extracellular | H+ [extracellular space] + Deoxycytidine [extracellular space] <-> H+ [cytosol] + Deoxycytidine [cytosol] | several | - | AUW17_RS11435 | -
Branched chain amino acid:H+ symporter (Isoleucine) | H+ [extracellular space] + L-Isoleucine [extracellular space] <-> H+ [cytosol] + L-Isoleucine [cytosol] | several | - | AUW17_RS00345 | -
Gly-Phe ABC transporters | H2O [cytosol] + ATP [cytosol] + Gly-Phe [extracellular space] -> ADP [cytosol] + Phosphate [cytosol] + H+ [cytosol] + Gly-Phe [cytosol] | several | 3.A.1.5.- | AUW17_RS03600 | -
Gly-Cys ABC transporters | H2O [cytosol] + ATP [cytosol] + Gly-Cys [extracellular space] -> ADP [cytosol] + Phosphate [cytosol] + H+ [cytosol] + Gly-Cys [cytosol] | several | 3.A.1.5.- | AUW17_RS03600 | -
deoxyguanosine transport in via proton symport | H+ [extracellular space] + Deoxyguanosine [extracellular space] <-> H+ [cytosol] + Deoxyguanosine [cytosol] | several | - | AUW17_RS11435 | -
oligopeptide-transporting ATPase | H2O [cytosol] + ATP [cytosol] + Gly-Gln [extracellular space] -> ADP [cytosol] + Phosphate [cytosol] + H+ [cytosol] + Gly-Gln [cytosol] | several | 3.6.3.23, 3.A.1.5.- | AUW17_RS03600 | -
deoxyinosine transport in via proton symport | H+ [extracellular space] + Deoxyinosine [extracellular space] <-> H+ [cytosol] + Deoxyinosine [cytosol] | several | - | AUW17_RS11435 | -
ATP phosphohydrolase (vitamin B12-importing) | H2O [cytosol] + ATP [cytosol] + Vitamin B12r [extracellular space] -> ADP [cytosol] + Phosphate [cytosol] + H+ [cytosol] + Vitamin B12r [cytosol] | several | 3.6.3.33 | AUW17_RS04765 and AUW17_RS04230 | -
glycine reversible transport via sodium symport | Glycine [extracellular space] + Na+ [extracellular space] <-> Glycine [cytosol] + Na+ [cytosol] | several | - | AUW17_RS09405 | -
Mg2+-importing ATPase | H2O [cytosol] + ATP [cytosol] + Mg [extracellular space] -> ADP [cytosol] + Phosphate [cytosol] + H+ [cytosol] + Mg [cytosol] | several | 3.6.3.2, 7.2.2.m | - | -
Inorganic phosphate transporter | Phosphate [extracellular space] + H+ [extracellular space] <-> Phosphate [cytosol] + H+ [cytosol] | several | 2.A.20.-.- | AUW17_RS01015 | -
Gly-Try ABC transporters | H2O [cytosol] + ATP [cytosol] + Gly-Tyr [extracellular space] -> ADP [cytosol] + Phosphate [cytosol] + H+ [cytosol] + Gly-Tyr [cytosol] | several | 3.A.1.5.- | AUW17_RS03600 | -
Proton sodium antiport | H+ [cytosol] + Na+ [extracellular space] <-> H+ [extracellular space] + Na+ [cytosol] | several | - | AUW17_RS11145 | -
oligopeptide-transporting ATPase | H2O [cytosol] + ATP [cytosol] + Ala-Leu [extracellular space] -> ADP [cytosol] + Phosphate [cytosol] + H+ [cytosol] + Ala-Leu [cytosol] | several | 3.6.3.23, 3.A.1.5.- | AUW17_RS03600 | -
oligopeptide-transporting ATPase | H2O [cytosol] + ATP [cytosol] + gly-asp-L [extracellular space] -> ADP [cytosol] + Phosphate [cytosol] + H+ [cytosol] + gly-asp-L [cytosol] | several | 3.6.3.23 | AUW17_RS03600 | -
Dipeptide transport via ABC system (gly-pro-L) | H2O [cytosol] + ATP [cytosol] + gly-pro-L [extracellular space] -> ADP [cytosol] + Phosphate [cytosol] + H+ [cytosol] + gly-pro-L [cytosol] | several | 3.A.1.5.- | AUW17_RS03600 | -
sulfate transport in via proton symport | Sulfate [extracellular space] + H+ [extracellular space] <-> Sulfate [cytosol] + H+ [cytosol] | several | 2.A.53.-.- | AUW17_RS11950 and AUW17_RS08750 | -
cytochrome-c oxidase (H+/e- = 2) | 0.5 O2 [cytosol] + 6 H+ [cytosol] + 2 Cytochrome c2+ [cytosol] <-> H2O [cytosol] + 4 H+ [extracellular space] + 2 Cytochrome c3+ [cytosol] | several | 1.9.3.1 | AUW17_RS11965 and AUW17_RS11960 | -
Gly-Leu ABC transporters | H2O [cytosol] + ATP [cytosol] + Gly-Leu [extracellular space] -> ADP [cytosol] + Phosphate [cytosol] + H+ [cytosol] + Gly-Leu [cytosol] | several | 3.A.1.5.- | AUW17_RS03600 | -
ABC-type manganese permease complex | H2O [cytosol] + ATP [cytosol] + Mn2+ [extracellular space] -> ADP [cytosol] + Phosphate [cytosol] + Mn2+ [cytosol] + H+ [cytosol] | several | 3.6.3.35, 3.A.1.15.-, 7.2.2.c | AUW17_RS01185 and AUW17_RS01200 and AUW17_RS01190 and AUW17_RS01195 | -
O2 transport via diffusion | O2 [extracellular space] <-> O2 [cytosol] | several | - | - | -
Vitamin ABC transport | H2O [cytosol] + ATP [cytosol] + Vitamin B12 [extracellular space] -> ADP [cytosol] + Phosphate [cytosol] + H+ [cytosol] + Vitamin B12 [cytosol] | several | - | AUW17_RS04765 and AUW17_RS04230 | -
Dipeptide transport via ABC system (gly-glu) | H2O [cytosol] + ATP [cytosol] + gly-glu-L [extracellular space] -> ADP [cytosol] + Phosphate [cytosol] + H+ [cytosol] + gly-glu-L [cytosol] | several | - | AUW17_RS03600 | -
L-valine transport in via proton symport | H+ [extracellular space] + L-Valine [extracellular space] <-> H+ [cytosol] + L-Valine [cytosol] | several | - | AUW17_RS00345 | -
oligopeptide-transporting ATPase | H2O [cytosol] + ATP [cytosol] + Ala-Gln [extracellular space] -> ADP [cytosol] + Phosphate [cytosol] + H+ [cytosol] + Ala-Gln [cytosol] | several | 3.6.3.23, 3.A.1.5.- | AUW17_RS03600 | -
Dipeptide transport via ABC system (met-ala) | H2O [cytosol] + ATP [cytosol] + met-L-ala-L [extracellular space] -> ADP [cytosol] + Phosphate [cytosol] + H+ [cytosol] + met-L-ala-L [cytosol] | several | 3.A.1.5.- | AUW17_RS03600 | -
Dipeptide transport via ABC system (gly-asn) | H2O [cytosol] + ATP [cytosol] + gly-asn-L [extracellular space] -> ADP [cytosol] + Phosphate [cytosol] + H+ [cytosol] + gly-asn-L [cytosol] | several | 3.A.1.5.- | AUW17_RS03600 | -
oligopeptide-transporting ATPase | H2O [cytosol] + ATP [cytosol] + Ala-His [extracellular space] -> ADP [cytosol] + Phosphate [cytosol] + H+ [cytosol] + Ala-His [cytosol] | several | 3.6.3.23, 3.A.1.5.- | AUW17_RS03600 | -
CO2 transporter via diffusion | CO2 [extracellular space] <-> CO2 [cytosol] | several | - | - | -
cobalt transport in/out via permease (no H+) | Co2+ [extracellular space] -> Co2+ [cytosol] | several | - | - | -
ZN2t4 | Zn2+ [extracellular space] + H+ [cytosol] + K+ [cytosol] -> Zn2+ [cytosol] + H+ [extracellular space] + K+ [extracellular space] | several | - | - | -
chlorideion transport out via diffusion | Cl- [extracellular space] -> Cl- [cytosol] | several | - | - | -
Ammonia transport via diffusion | NH3 [extracellular space] -> NH3 [cytosol] | several | - | - | -
Copper transport via ABC system | H2O [cytosol] + ATP [cytosol] + Cu2+ [extracellular space] -> ADP [cytosol] + Phosphate [cytosol] + Cu2+ [cytosol] + H+ [cytosol] | several | - | AUW17_RS09295 | -
Copper-transporting ATPase | H2O [cytosol] + ATP [cytosol] + Cu2+ [cytosol] -> ADP [cytosol] + Phosphate [cytosol] + Cu2+ [extracellular space] + H+ [cytosol] | several | 3.6.3.-, 3.6.3.4, 3.A.3.-.- | AUW17_RS09295 | -

Genes: AUW17_RS11435, AUW17_RS03600, AUW17_RS01015, AUW17_RS09295, AUW17_RS00345, AUW17_RS10470, AUW17_RS10465, AUW17_RS12565, AUW17_RS04765, AUW17_RS04230, AUW17_RS09405, AUW17_RS11145, AUW17_RS11950, AUW17_RS08750, AUW17_RS11965, AUW17_RS11960, AUW17_RS01185, AUW17_RS01200, AUW17_RS01190, AUW17_RS01195

Subsystem: Transport